Glyoxylate and dicarboxylate metabolism in Bacillus cereus VD146
Subsystem of AGORA2 Bacillus cereus VD146, a genome-scale metabolic model of Bacillus cereus VD146, version 2.01. It holds 13 reactions and 25 genes.

1. 2-Hydroxy-3-oxoadipate glyoxylate-lyase (carboxylating) (2H3OGL)
   2-Hydroxy-3-oxoadipate + CO2 ⇌ 2-Oxoglutarate + glyoxylate + H+  (cytosol)
   Genes: WP_002129652.1 or IK1_RS23485

2. glu-L[c]:ferredoxin oxidoreductase (transaminating) (GLFRDO), EC 1.4.7.1
   Oxidized ferredoxin + 2 L-glutamate ⇌ 2-Oxoglutarate + Reduced ferredoxin + L-glutamine  (cytosol)
   Genes: 1053236.3.4173_5.peg

3. Glyoxylate Oxidase (GLXO1)
   glyoxylate + H2O + NAD+ → 2 H+ + NADH + oxalate(2-)  (cytosol)
   Genes: WP_002140905.1 or WP_016120359.1 or IK1_RS16360 or IK1_RS06540 or IK1_RS16750

4. Glyoxylate:NADP+ oxidoreductase (CoA-oxalylating) (GLXOR)
   CoA + glyoxylate + NADP+ ⇌ NADPH + oxalyl-CoA  (cytosol)
   Genes: WP_002033453.1

5. Glyoxylate synthase, reversible (GLXS), EC 2.3.3.9
   CoA + H+ + L-malate ⇌ Acetyl-CoA + glyoxylate + H2O  (cytosol)
   Genes: 1053236.3.1782_44.peg

6. Glycolate dehydrogenase (NAD) (GLYCLTDx), EC 1.1.1.26
   glyoxylate + H+ + NADH → glycolate + NAD+  (cytosol)
   Genes: ((IK1_RS23730 or IK1_RS07200) and (IK1_RS07200 or IK1_RS23730)) or (IK1_RS23730 or IK1_RS07200)

7. Glycolate oxidase (GLYCTO1), EC 1.1.3.15
   glycolate + O2 → glyoxylate + Hydrogen peroxide  (cytosol)
   Genes: unknown gene and IK1_RS06595

8. Glycolate Dehydrogenase (NADP) (GLYCLTDy), EC 1.1.1.79
   glyoxylate + H+ + NADPH → glycolate + NADP+  (cytosol)
   Genes: (IK1_RS07200 or IK1_RS23730) and (IK1_RS23730 or IK1_RS07200)

9. (R)-3-Hydroxybutanoyl-CoA:NADP+ oxidoreductase (3HBCOAOX)
   (R)-3-hydroxybutanoyl-CoA(4-) + NADP+ ⇌ Acetoacetyl-CoA + H+ + NADPH  (cytosol)
   Genes: (WP_002086832.1 or IK1_RS06695) or (WP_002086832.1 or IK1_RS06695)

10. Formate Dehydrogenase (FDH), EC 1.2.1.2
   Formate + NAD+ → CO2 + NADH  (cytosol)
   Genes: (IK1_RS08345 or IK1_RS29835) or (IK1_RS29830 or IK1_RS08360)

11. Phosphoglycolate Phosphatase (PGLYCP), EC 3.1.3.18
   2-phosphonatoglycolate(3-) + H2O → glycolate + phosphate  (cytosol)
   Genes: IK1_RS10715 or IK1_RS14410 or WP_002161345.1 or WP_002136064.1

12. tartronate semialdehyde reductase irreversible (TRSAR)
   2-Hydroxy-3-oxopropanoate + H+ + NADH → D-glycerate + NAD+  (cytosol)
   Genes: (WP_016120165.1 or IK1_RS19530) or (IK1_RS19530 or WP_016120165.1)

13. tartronate semialdehyde reductase, NADP (TRSARry), EC 1.1.1.60
   2-Hydroxy-3-oxopropanoate + H+ + NADPH ⇌ D-glycerate + NADP+  (cytosol)
   Genes: (WP_016120165.1 or IK1_RS19530) or (WP_016120165.1 or IK1_RS19530)